One subsystem of Model Exported from COBRA Toolbox (arendma/COMMIT), a genome-scale metabolic model of Chlamydomonas reinhardtii: 11 reactions and 36 genes.

reaction | equation | compartment | EC | gene rule | PMID
serine O-acetyltransferase | Acetyl-CoA + L-Serine → O-Acetyl-L-serine + CoA | chloroplast | 2.3.1.30 | Cre17.g713850.t1.1 or Cre10.g466750.t1.1 or Cre10.g466750.t2.1 | -
serine O-acetyltransferase, mitochondria | Acetyl-CoA + L-Serine → O-Acetyl-L-serine + CoA | mitochondria | 2.3.1.30 | Cre17.g713850.t1.1 or Cre10.g466750.t1.1 or Cre10.g466750.t2.1 | -
Thiosulfate formation, spontaneous | HSO3- + Sulfur ⇌ Thiosulfate | extra-organism | - | - | -
Thiosulfate formation, spontaneous | HSO3- + Sulfur ⇌ Thiosulfate | cytosol | - | - | -
3'-Phospho-5'-adenylyl sulfate 3'-phosphohydrolase | H2O + 3'-Phosphoadenylyl sulfate → Adenosine 5'-phosphosulfate + Phosphate | cytosol | 3.1.3.7 | Cre08.g376100.t1.2 or Cre01.g030250.t1.2 | -
sulfite oxidase | H2O + HSO3- + O2 → H+ + Hydrogen peroxide + Sulfate | cytosol | 1.8.3.1 | Cre04.g217929.t1.1 | -
sulfite oxidase, mitochondria | H2O + HSO3- + O2 → H+ + Hydrogen peroxide + Sulfate | mitochondria | 1.8.3.1 | Cre04.g217929.t1.1 | -
sulfite reductase (ferredoxin) | 6 Reduced ferredoxin + HSO3- → 6 Oxidized ferredoxin + 6 H+ + 3 H2O + Hydrogen sulfide | chloroplast | 1.8.7.1 | (Cre08.g365692.t1.1 and Cre01.g006100.t1.2) or (Cre16.g693202.t1.1 and Cre01.g006100.t1.2) or (Cre08.g365692.t1.1 and Cre12.g487900.t1.2) or (Cre16.g693202.t1.1 and Cre12.g487900.t1.2) or (Cre08.g365692.t1.1 and Cre06.g291650.t1.2) or (Cre16.g693202.t1.1 and Cre06.g291650.t1.2) | -
sulfite reductase (NADPH2) | 3 H+ + HSO3- + 3 NADPH → 3 H2O + Hydrogen sulfide + 3 NADP+ | cytosol | - | Cre03.g180300.t1.2 | -
3'-Phosphoadenylylsulfate:phenol sulfotransferase | 3'-Phosphoadenylyl sulfate + Phenol ⇌ Aryl sulfate + Adenosine 3',5'-bisphosphate | cytosol | - | Cre09.g401960.t1.1 | -
aryl-sulfate sulfohydrolase | Aryl sulfate + H2O → 2 H+ + Phenol + Sulfate | cytosol | - | Cre16.g671400.t1.2 or Cre16.g671350.t1.2 or Cre10.g430200.t1.2 or Cre10.g430200.t2.1 or Cre01.g012100.t1.1 or Cre10.g431800.t1.2 or Cre01.g012126.t1.2 or Cre01.g012126.t2.1 or Cre04.g226050.t1.1 or Cre04.g226550.t1.2 or Cre04.g226550.t2.1 or Cre04.g226600.t1.1 or Cre05.g239750.t1.2 or Cre05.g239900.t1.1 or Cre06.g293800.t1.1 or Cre07.g328500.t1.1 or Cre05.g239800.t1.1 or Cre05.g239800.t2.1 or Cre01.g011901.t1.1 or Cre02.g085850.t1.1 or Cre02.g086000.t1.1 or Cre10.g432600.t1.1 or Cre02.g090550.t1.1 | -

Subsystem: Sulfur metabolism